Aromatic Compound degradation in an organism or community that the file does not name
Subsystem of A2M03 (sirno/niche_expansion_data), a genome-scale metabolic model of an organism or community that the file does not name. It holds 6 reactions and 2 genes.
The model file names no subsystems; reactions are grouped by the subsystem or pathway that their identifiers have in BiGG, VMH, KEGG or MetaCyc, so a group may be only a fragment of its pathway.

- NAD+ + Benzyl alcohol ⇌ H+ + NADH + Benzaldehyde in the cytosol. Benzyl alcohol dehydrogenase (EC 1.1.1.90), no gene assigned.
- H2O + NAD+ + Benzaldehyde → 2 H+ + NADH + Benzoate in the cytosol. Benzaldehyde dehydrogenase (EC 1.2.1.29), no gene assigned.
- 4 H+ + Succinyl-CoA + Benzoate ⇌ Succinate + Benzoyl-CoA in the cytosol. Succinyl:benzoate CoA transferase, encoded by SEED_fig_6666666_304714_peg_360.
- 4-Hydroxybenzoate + Succinyl-CoA ⇌ Succinate + 4 hydroxybenoyl CoA in the cytosol. Succinyl:4-hydroxybenzoate CoA transferase, encoded by SEED_fig_6666666_304714_peg_360.
- 6 H+ + 4 hydroxybenoyl CoA + Ferredoxin (reduced form 4:2) → H2O + Benzoyl-CoA + Ferredoxin (oxidized form 4:2) in the cytosol. 4-hydroxybenzoylCoA reducatse, encoded by SEED_fig_6666666_304714_peg_902.
- H2O + P-Cresol + 2 Periplasmic cytochromes c type oxidized → 2 H+ + 4-Hydroxy-benzyl alcohol + 2 Periplasmic cytochromes c type - reduced in the periplasm. P-cresol methylhydroxylase (membrane bound, enzyme), no gene assigned.